Organism: [Bacteroides] pectinophilus ATCC 43243
Category: Metabolite Pathway / Metabolic
Propagated by homology from SMP0653530

## Description
The metabolism of 1-Acyl-sn-glycero-3-phosphoethanolamine compounds represents a tightly coordinated sequence of biosynthetic and degradative processes that connect lipid metabolism with central carbon pathways such as glycolysis. The pathway typically begins with the formation of glycerol 3-phosphate, generated through the NADPH-dependent reduction of dihydroxyacetone phosphate (DHAP) by glycerol-3-phosphate dehydrogenase, linking the lipid pathway to glycolytic intermediates. This glycerol 3-phosphate then serves as a foundational scaffold for phospholipid biosynthesis. In the first acylation step, glycerol-3-phosphate acyltransferase transfers an acyl group from a corresponding acyl-CoA (such as lauroyl-, myristoyl-, or palmitoyl-CoA) to the sn-1 position, producing a lysophosphatidic acid (LysoPA) species. A second acyl chain, typically unsaturated, is added at the sn-2 position by 1-acylglycerol-3-phosphate O-acyltransferase, forming a fully acylated phosphatidic acid (PA). This PA is then activated by CDP-diglyceride synthetase using cytidine triphosphate (CTP) to yield CDP-diacylglycerol (CDP-DG), a key intermediate in the biosynthesis of phospholipids. Through the action of phosphatidylserine synthase, L-serine is incorporated to form phosphatidylserine (PS), which is subsequently decarboxylated by phosphatidylserine decarboxylase to produce phosphatidylethanolamine (PE). This PE can then undergo N-acylation of its ethanolamine headgroup, catalyzed by phospholipase A1, which transfers an additional acyl group (often saturated) from an acyl-CoA to form 1-Acyl-sn-glycero-3-phosphoethanolamine (N-acyl-PE). At this point, the N-acyl-PE molecule may function as a membrane-associated signaling or structural lipid. However, it can also be routed back into central metabolism. Glycerophosphoryl diester phosphodiesterase hydrolyzes the compound to yield 1-acyl-sn-glycerol 3-phosphate, ethanolamine, and a proton. The liberated ethanolamine is further catabolized by ethanolamine ammonia-lyase, which converts it into acetaldehyde and ammonia. Acetaldehyde is then oxidized by acetaldehyde dehydrogenase in the presence of NAD⁺ and Coenzyme A to form acetyl-CoA, a core metabolic intermediate that feeds directly into the TCA cycle or glycolysis via the acetyl-CoA.

Pathway: 2-Acyl-sn-glycero-3-phosphoglycerol (n-C12:0) metabolism (SMP0701185)